Sphingolipid metabolism in Flavonifractor plautii (metagenomic species pangenome msp_0213)
Subsystem of Gut microbiome atlas model msp_0213, a genome-scale metabolic model of Flavonifractor plautii (metagenomic species pangenome msp_0213). It holds 5 reactions.
The model file names no subsystems; reactions are grouped by the subsystem or pathway that their identifiers have in BiGG, VMH, KEGG or MetaCyc, so a group may be only a fragment of its pathway.

1. beta-D-Galactosyl-1,4-beta-D-glucosylceramide galactohydrolase, EC 3.2.1.23
   H2O + LacCer -> beta D-Galactose + Glucocerebroside  (cytosol)

2. D-Glucosyl-N-acylsphingosine glucohydrolase, EC 3.2.1.45
   H2O + Glucocerebroside -> D-Glucose + Ceramide  (cytosol)

3. Acylneuraminyl hydrolase, EC 3.2.1.18
   H2O + GM4 -> Neu5Ac + Cerebroside  (cytosol)

4. beta-D-Galactosyl-1,4-beta-D-glucosylceramide galactohydrolase, EC 3.2.1.23
   H2O + LacCer -> Galactose + Glucocerebroside  (cytosol)

5. Digalactosylceramide galactohydrolase, EC 3.2.1.22
   H2O + Digalactosylceramide -> Galactose + Cerebroside  (cytosol)